One subsystem of Path2Models BMID000000140736, a genome-scale metabolic model of Sphingobium chlorophenolicum L-1: 58 reactions and 71 genes.
The model assigns no subsystems; reactions are grouped by the KEGG pathway of their KEGG reaction, so a group may be only a fragment of its pathway. Arrows are two-way because the pipeline did not curate directions.

1. L-Glutamate:ammonia ligase (ADP-forming), EC 6.3.1.2
   H(+) + L-glutamine zwitterion + ADP + phosphate ⇌ NH4(+) + ATP + L-glutamate  (intracellular)
   Genes: Sphch_1004 or Sphch_0646 or MetaCyc_GJJA_1022_MONOMER

2. L-glutamate:NAD+ oxidoreductase (deaminating), EC 1.4.1.2, 1.4.1.3, 1.4.1.4
   H2O + NAD(+) + L-glutamate ⇌ H(+) + NADH(2-) + NH4(+) + 2-oxoglutarate  (intracellular)
   Genes: Sphch_3112 or Sphch_3518 or Sphch_1556 or Sphch_1900 or Sphch_1902 or MetaCyc_GJJA_3168_MONOMER

3. L-Glutamate:NADP+ oxidoreductase (deaminating), EC 1.4.1.13, 1.4.1.2, 1.4.1.3, 1.4.1.4
   H2O + NADP(+) + L-glutamate ⇌ H(+) + NH4(+) + 2-oxoglutarate + NADPH  (intracellular)
   Genes: Sphch_3518 or Sphch_1556 or Sphch_1900 or Sphch_1902 or Sphch_3112 or MetaCyc_GJJA_3580_MONOMER or MetaCyc_GJJA_1938_MONOMER

4. N2-Acetyl-L-ornithine:2-oxoglutarate aminotransferase, EC 2.6.1.11
   2-oxoglutarate + N(2)-acetyl-L-ornithine zwitterion ⇌ 2-acetamido-5-oxopentanoate + L-glutamate  (intracellular)
   Genes: Sphch_2662 or MetaCyc_GJJA_2714_MONOMER

5. N-acetyl-L-glutamate-5-semialdehyde:NADP+ 5-oxidoreductase (phosphrylating), EC 1.2.1.38
   H(+) + N-acetyl-L-gamma-glutamyl phosphate(3-) + NADPH ⇌ 2-acetamido-5-oxopentanoate + NADP(+) + phosphate  (intracellular)
   Genes: Sphch_0236 or MetaCyc_GJJA_236_MONOMER

6. (S)-1-pyrroline-5-carboxylate:NADP+ oxidoreductase, EC 1.5.1.12
   2 H2O + (S)-1-pyrroline-5-carboxylate + NADP(+) ⇌ H(+) + NADPH + L-glutamate  (intracellular)
   Genes: Sphch_3483 or MetaCyc_GJJA_3545_MONOMER

7. L-Glutamine amidohydrolase, EC 1.4.1.13, 1.4.7.1, 3.5.1.2, 3.5.1.38, 4.3.3.6, 6.3.5.4, 6.3.5.5
   H2O + L-glutamine zwitterion ⇌ NH4(+) + L-glutamate  (intracellular)
   Genes: Sphch_0646 or Sphch_1004 or MetaCyc_GJJA_1401_MONOMER or MetaCyc_GJJA_2767_MONOMER or MetaCyc_GJJA_544_MONOMER or MetaCyc_GJJA_653_MONOMER or MetaCyc_GJJA_1255_MONOMER or MetaCyc_GJJA_1936_MONOMER or MetaCyc_GJJA_1938_MONOMER

8. (S)-1-pyrroline-5-carboxylate:NAD+ oxidoreductase, EC 1.5.1.-, 1.5.1.12
   2 H2O + (S)-1-pyrroline-5-carboxylate + NAD(+) ⇌ H(+) + NADH(2-) + L-glutamate  (intracellular)
   Genes: Sphch_3483

9. acetyl-CoA:L-glutamate N-acetyltransferase, EC 2.1.4.1, 2.3.1.1
   H(+) + CoA + N-acetyl-L-glutamate(2-) ⇌ acetyl-CoA(4-) + L-glutamate  (intracellular)
   Genes: Sphch_0724 or Sphch_4130 or MetaCyc_GJJA_737_MONOMER

10. N2-Acetyl-L-ornithine:L-glutamate N-acetyltransferase, EC 2.3.1.35
   L-ornithinium(1+) + N-acetyl-L-glutamate(2-) ⇌ N(2)-acetyl-L-ornithine zwitterion + L-glutamate  (intracellular)
   Genes: Sphch_0724 or Sphch_1856 or MetaCyc_GJJA_737_MONOMER

11. N2-Acetyl-L-ornithine amidohydrolase, EC 3.5.1.14, 3.5.1.16
   H2O + N(2)-acetyl-L-ornithine zwitterion ⇌ L-ornithinium(1+) + acetate  (intracellular)
   Genes: Sphch_1856 or Sphch_0724 or MetaCyc_GJJA_1891_MONOMER

12. L-ornithine carboxy-lyase (putrescine-forming), EC 4.1.1.17
   H(+) + L-ornithinium(1+) ⇌ putrescine + CO(2)  (intracellular)
   Genes: Sphch_0782 or MetaCyc_GJJA_796_MONOMER

13. L-Proline,2-oxoglutarate:oxygen oxidoreductase (4-hydroxylating), EC 1.14.11.-, 1.14.11.2, 1.14.11.29
   CO(2) + succinate(2-) + trans-4-hydroxy-L-proline zwitterion ⇌ L-proline + 2-oxoglutarate + dioxygen  (intracellular)
   Genes: Sphch_0026

14. L-erythro-4-hydroxyglutamate:2-oxoglutarate aminotransferase, EC 2.6.1.1, 2.6.1.23
   2-oxoglutarate + 4-hydroxy-L-glutamate(1-) ⇌ L-glutamate + D-4-hydroxy-2-oxoglutarate  (intracellular)
   Genes: Sphch_1556 or Sphch_1918

15. D-Aspartate:2-oxoglutarate aminotransferase, EC 2.6.1.21
   4-hydroxy-L-glutamate(1-) + oxaloacetate ⇌ D-4-hydroxy-2-oxoglutarate + D-aspartate(1-)  (intracellular)
   Genes: Sphch_1918 or Sphch_1556

16. D-4-Hydroxy-2-oxoglutarate glyoxylate-lyase, EC 4.1.1.3, 4.1.2.14, 4.1.3.16
   pyruvate + glyoxylate ⇌ D-4-hydroxy-2-oxoglutarate  (intracellular)
   Genes: Sphch_1091

17. L-Glutamate 5-semialdehyde:NAD+ oxidoreductase, EC 1.5.1.12
   H2O + L-glutamic 5-semialdehyde zwitterion + NAD(+) ⇌ 2 H(+) + NADH(2-) + L-glutamate  (intracellular)
   Genes: Sphch_3483

18. ATP:L-glutamate 5-phosphotransferase, EC 2.7.2.11
   ATP + L-glutamate ⇌ L-gamma-glutamyl phosphate(2-) + ADP  (intracellular)
   Genes: Sphch_2996 or MetaCyc_GJJA_3050_MONOMER

19. L-glutamate-5-semialdehyde:NADP+ 5-oxidoreductase (phosphorylating), EC 1.2.1.41
   H(+) + L-gamma-glutamyl phosphate(2-) + NADPH ⇌ L-glutamic 5-semialdehyde zwitterion + NADP(+) + phosphate  (intracellular)
   Genes: Sphch_2012 or MetaCyc_GJJA_2052_MONOMER

20. R03314
   H(+) + H2O + (S)-1-pyrroline-5-carboxylate ⇌ L-glutamic 5-semialdehyde zwitterion  (intracellular)

21. L-Proline:NADP+ 5-oxidoreductase, EC 1.5.1.2
   2 H(+) + (S)-1-pyrroline-5-carboxylate + NADPH ⇌ L-proline + NADP(+)  (intracellular)
   Genes: Sphch_1374 or Sphch_3483 or MetaCyc_GJJA_1402_MONOMER

22. trans-4-Hydroxy-L-proline:NADP+ 5-oxidoreductase, EC 1.5.1.12, 1.5.1.2
   H(+) + H(+) + NADPH + 1-pyrroline-3-hydroxy-5-carboxylate ⇌ NADP(+) + trans-4-hydroxy-L-proline zwitterion  (intracellular)
   Genes: Sphch_1374

23. trans-4-Hydroxy-L-proline:NAD+ 5-oxidoreductase, EC 1.5.1.12, 1.5.1.2
   H(+) + H(+) + NADH(2-) + 1-pyrroline-3-hydroxy-5-carboxylate ⇌ NAD(+) + trans-4-hydroxy-L-proline zwitterion  (intracellular)
   Genes: Sphch_1374

24. trans-4-Hydroxy-L-proline:(acceptor) oxidoreductase, EC 1.5.-.-, 1.5.1.12, 1.5.99.8
   H(+) + FADH2 + 1-pyrroline-3-hydroxy-5-carboxylate ⇌ trans-4-hydroxy-L-proline zwitterion + FAD  (intracellular)
   Genes: Sphch_1374

25. L-Proline:NAD+ 5-oxidoreductase, EC 1.5.1.2, 1.5.99.8
   H(+) + H(+) + NADH(2-) + (S)-1-pyrroline-5-carboxylate ⇌ L-proline + NAD(+)  (intracellular)
   Genes: Sphch_1374 or Sphch_3483

26. L-1-Pyrroline-3-hydroxy-5-carboxylate:NAD+ oxidoreductase, EC 1.5.1.-, 1.5.1.12
   2 H2O + NAD(+) + 1-pyrroline-3-hydroxy-5-carboxylate ⇌ H(+) + NADH(2-) + 4-hydroxy-L-glutamate(1-)  (intracellular)
   Genes: Sphch_3483 or MetaCyc_GJJA_3545_MONOMER

27. L-1-Pyrroline-3-hydroxy-5-carboxylate:NADP+ oxidoreductase, EC 1.5.1.12
   2 H2O + NADP(+) + 1-pyrroline-3-hydroxy-5-carboxylate ⇌ H(+) + 4-hydroxy-L-glutamate(1-) + NADPH  (intracellular)
   Genes: Sphch_3483

28. L-erythro-4-Hydroxyglutamate:NAD+ oxidoreductase, EC 1.5.1.12, 1.5.99.8
   H2O + L-4-hydroxyglutamate semialdehyde + NAD(+) ⇌ 2 H(+) + NADH(2-) + 4-hydroxy-L-glutamate(1-)  (intracellular)
   Genes: Sphch_3483

29. N-succinyl-L-glutamate 5-semialdehyde:NAD+ oxidoreductase, EC 1.2.1.71
   2 H(+) + NADH(2-) + N-(3-carboxylatopropanoyl)-L-glutamate(3-) ⇌ N-succinyl-L-glutamic 5-semialdehyde(2-) + H2O + NAD(+)  (intracellular)
   Genes: Sphch_0280 or MetaCyc_GJJA_4265_MONOMER or MetaCyc_GJJA_3444_MONOMER or MetaCyc_GJJA_3864_MONOMER or MetaCyc_GJJA_3909_MONOMER or MetaCyc_GJJA_4001_MONOMER or MetaCyc_GJJA_459_MONOMER or MetaCyc_GJJA_464_MONOMER or MetaCyc_GJJA_1055_MONOMER or MetaCyc_GJJA_280_MONOMER

30. N4-Acetylaminobutanal:NAD+ oxidoreductase, EC 1.2.1.3
   2 H(+) + NADH(2-) + 4-acetamidobutanoate ⇌ 4-acetamidobutanal + H2O + NAD(+)  (intracellular)
   Genes: MetaCyc_GJJA_4265_MONOMER or MetaCyc_GJJA_3444_MONOMER or MetaCyc_GJJA_3864_MONOMER or MetaCyc_GJJA_3909_MONOMER or MetaCyc_GJJA_4001_MONOMER or MetaCyc_GJJA_459_MONOMER or MetaCyc_GJJA_464_MONOMER or MetaCyc_GJJA_1055_MONOMER

31. N-Acetylputrescine:oxygen oxidoreductase(deaminating)(flavin-containing), EC 1.4.3.4
   H(+) + NH4(+) + 4-acetamidobutanal + hydrogen peroxide ⇌ H(+) + N-acetylputrescinium + H2O + dioxygen  (intracellular)
   Genes: Sphch_3959 or Sphch_3967

32. R07415, EC 1.4.3.-
   gamma-L-glutamylputrescinium(1+) + H2O + dioxygen ⇌ gamma-glutamyl-gamma-aminobutyraldehyde + NH4(+) + hydrogen peroxide  (intracellular)
   Genes: Sphch_0436

33. Agmatine iminohydrolase, EC 3.5.3.12
   H2O + agmatinium(2+) ⇌ N-carbamoylputrescinium(1+) + NH4(+)  (intracellular)
   Genes: Sphch_0620 or MetaCyc_GJJA_625_MONOMER

34. N-Carbamoylputrescine amidohydrolase, EC 3.5.1.53
   2 H(+) + N-carbamoylputrescinium(1+) + H2O ⇌ putrescine + CO(2) + NH4(+)  (intracellular)
   Genes: Sphch_0619 or MetaCyc_GJJA_624_MONOMER

35. N2-succinyl-L-arginine iminohydrolase (decarboxylating), EC 2.6.1.69, 3.5.3.23
   2 H(+) + N(2)-(3-carboxylatopropionyl)-L-arginine(1-) + 2 H2O ⇌ N(2)-succinyl-L-ornithinate(1-) + CO(2) + 2 NH4(+)  (intracellular)
   Genes: Sphch_0815 or MetaCyc_GJJA_829_MONOMER

36. carboxyspermidine carboxy-lyase (spermidine-forming), EC 4.1.1.-, 4.1.1.96
   H(+) + carboxyspermidine ⇌ spermidine(3+) + CO(2)  (intracellular)
   Genes: Sphch_0781

37. carboxynorspermidine carboxy-lyase (norspermidine-forming), EC 4.1.1.-, 4.1.1.96
   H(+) + carboxynorspermidine ⇌ CO(2) + bis(3-azaniumylpropyl)azanium  (intracellular)
   Genes: Sphch_0781

38. ATP:carbamate phosphotransferase, EC 2.7.2.2
   2 H(+) + carbamoyl phosphate(2-) + ADP ⇌ CO(2) + NH4(+) + ATP  (intracellular)

39. 2-oxo-5-Guanidinopentanoate carboxy-lyase, EC 4.1.1.75
   H(+) + 5-guanidino-2-oxopentanoate ⇌ CO(2) + 4-guanidiniumylbutanal  (intracellular)

40. L-arginine carboxy-lyase (agmatine-forming), EC 4.1.1.19
   H(+) + L-argininium(1+) ⇌ CO(2) + agmatinium(2+)  (intracellular)

41. Carbon-dioxide:ammonia ligase (ADP-forming,carbamate-phosphorylating), EC 6.3.4.16
   3 H(+) + carbamoyl phosphate(2-) + 2 ADP + phosphate ⇌ CO(2) + NH4(+) + H2O + 2 ATP  (intracellular)
   Genes: MetaCyc_GJJA_547_MONOMER

42. 4-Guanidinobutanamide amidohydrolase, EC 3.5.1.4
   H2O + 4-guanidiniumylbutanamide(1+) ⇌ 4-guanidinobutanoic acid zwitterion + NH4(+)  (intracellular)
   Genes: MetaCyc_GJJA_1883_MONOMER

43. 4-Guanidinobutanal:NAD+ 1-oxidoreductase, EC 1.2.1.54
   2 H(+) + NADH(2-) + 4-guanidinobutanoic acid zwitterion ⇌ 4-guanidiniumylbutanal + H2O + NAD(+)  (intracellular)
   Genes: MetaCyc_GJJA_4265_MONOMER

44. 4-Guanidinobutanoate amidinohydrolase, EC 3.5.3.7
   urea + 4-aminobutanoate ⇌ 4-guanidinobutanoic acid zwitterion + H2O  (intracellular)

45. S-adenosylmethioninamine:spermidine 3-aminopropyltransferase, EC 2.5.1.16, 2.5.1.22
   H(+) + 5'-S-methyl-5'-thioadenosine + spermine(4+) ⇌ spermidine(3+) + S-adenosylmethioninaminium  (intracellular)

46. N2-succinyl-L-ornithine:2-oxoglutarate 5-aminotransferase, EC 2.6.1.81
   N(2)-succinyl-L-ornithinate(1-) + 2-oxoglutarate ⇌ N-succinyl-L-glutamic 5-semialdehyde(2-) + L-glutamate  (intracellular)
   Genes: MetaCyc_GJJA_2714_MONOMER

47. N-succinyl-L-glutamate amidohydrolase, EC 3.5.1.96
   succinate(2-) + L-glutamate ⇌ N-(3-carboxylatopropanoyl)-L-glutamate(3-) + H2O  (intracellular)

48. N-(omega)-Hydroxyarginine,NADPH:oxygen oxidoreductase (nitric-oxide-forming), EC 1.14.13.165, 1.14.13.39
   H(+) + 2 H2O + 2 L-citrulline zwitterion + 2 nitric oxide + NADP(+) ⇌ 2 H(+) + 2 N(omega)-hydroxyarginine + 2 dioxygen + NADPH  (intracellular)
   Genes: MetaCyc_GJJA_2557_MONOMER

49. L-Arginine,NADPH:oxygen oxidoreductase (N-(omega)-hydroxyarginine-forming), EC 1.14.13.165, 1.14.13.39
   H(+) + dioxygen + NADPH + L-argininium(1+) ⇌ H(+) + N(omega)-hydroxyarginine + H2O + NADP(+)  (intracellular)
   Genes: MetaCyc_GJJA_2557_MONOMER

50. L-Arginine,NADPH:oxygen oxidoreductase (nitric-oxide-forming), EC 1.14.13.165, 1.14.13.39
   4 H2O + 2 L-citrulline zwitterion + 2 nitric oxide + 3 NADP(+) ⇌ H(+) + 4 dioxygen + 3 NADPH + 2 L-argininium(1+)  (intracellular)
   Genes: MetaCyc_GJJA_2557_MONOMER

51. 2-(Nomega-L-arginino)succinate arginine-lyase (fumarate-forming), EC 4.3.2.1
   L-argininium(1+) + fumarate(2-) ⇌ (N(omega)-L-arginino)succinate(1-)  (intracellular)
   Genes: Sphch_1733 or MetaCyc_GJJA_1766_MONOMER

52. L-Citrulline:L-aspartate ligase (AMP-forming), EC 6.3.4.5
   H(+) + diphosphate(3-) + AMP + (N(omega)-L-arginino)succinate(1-) ⇌ L-citrulline zwitterion + ATP + L-aspartate(1-)  (intracellular)
   Genes: Sphch_2601 or MetaCyc_GJJA_2653_MONOMER

53. N-acetyl-L-citrulline amidohydrolase, EC 3.5.1.16, 3.5.1.-
   H2O + N-acetyl-L-citrullinate ⇌ L-citrulline zwitterion + acetate  (intracellular)
   Genes: Sphch_1856 or MetaCyc_GJJA_1891_MONOMER

54. Carbamoyl-phosphate:L-ornithine carbamoyltransferase, EC 2.1.3.3
   H(+) + L-citrulline zwitterion + phosphate ⇌ L-ornithinium(1+) + carbamoyl phosphate(2-)  (intracellular)
   Genes: MetaCyc_GJJA_2715_MONOMER

55. succinyl-CoA:L-arginine N2-succinyltransferase, EC 2.3.1.109
   H(+) + CoA + N(2)-(3-carboxylatopropionyl)-L-arginine(1-) ⇌ L-argininium(1+) + succinyl-CoA(5-)  (intracellular)
   Genes: Sphch_0814

56. L-proline:(acceptor) oxidoreductase, EC 1.5.99.8
   H(+) + AH2 + (S)-1-pyrroline-5-carboxylate ⇌ L-proline + an oxidized electron acceptor  (intracellular)
   Genes: Sphch_3483 or Sphch_1374

57. R00135, EC 3.4.11.5
   H2O + a peptide ⇌ L-proline + a peptide  (intracellular)
   Genes: Sphch_1756

58. ATP:N-acetyl-L-glutamate 5-phosphotransferase, EC 2.7.2.8
   ATP + N-acetyl-L-glutamate(2-) ⇌ N-acetyl-L-gamma-glutamyl phosphate(3-) + ADP  (intracellular)
   Genes: Sphch_2825 or MetaCyc_GJJA_2878_MONOMER

Genes: Sphch_2601, MetaCyc_GJJA_2653_MONOMER, Sphch_1733, MetaCyc_GJJA_1766_MONOMER, Sphch_3112, Sphch_3518, Sphch_1556, Sphch_1900, Sphch_1902, MetaCyc_GJJA_3168_MONOMER, MetaCyc_GJJA_3580_MONOMER, MetaCyc_GJJA_1938_MONOMER, Sphch_1004, Sphch_0646, MetaCyc_GJJA_1022_MONOMER, MetaCyc_GJJA_1401_MONOMER, MetaCyc_GJJA_2767_MONOMER, MetaCyc_GJJA_544_MONOMER, MetaCyc_GJJA_653_MONOMER, MetaCyc_GJJA_1255_MONOMER, MetaCyc_GJJA_1936_MONOMER, Sphch_3483, MetaCyc_GJJA_3545_MONOMER, Sphch_0724, Sphch_4130, MetaCyc_GJJA_737_MONOMER, Sphch_2825, MetaCyc_GJJA_2878_MONOMER, Sphch_0236, MetaCyc_GJJA_236_MONOMER, Sphch_2662, MetaCyc_GJJA_2714_MONOMER, Sphch_1856, MetaCyc_GJJA_1891_MONOMER, Sphch_1374, MetaCyc_GJJA_1402_MONOMER, Sphch_1756, Sphch_0026, Sphch_1918, Sphch_1091, Sphch_0620, MetaCyc_GJJA_625_MONOMER, Sphch_0619, MetaCyc_GJJA_624_MONOMER, Sphch_0814, Sphch_0815, MetaCyc_GJJA_829_MONOMER, Sphch_0280, MetaCyc_GJJA_4265_MONOMER, MetaCyc_GJJA_3444_MONOMER, MetaCyc_GJJA_3864_MONOMER, MetaCyc_GJJA_3909_MONOMER, MetaCyc_GJJA_4001_MONOMER, MetaCyc_GJJA_459_MONOMER, MetaCyc_GJJA_464_MONOMER, MetaCyc_GJJA_1055_MONOMER, MetaCyc_GJJA_280_MONOMER, Sphch_0782, MetaCyc_GJJA_796_MONOMER, Sphch_2996, MetaCyc_GJJA_3050_MONOMER, Sphch_2012, MetaCyc_GJJA_2052_MONOMER, Sphch_0436, Sphch_3959, Sphch_3967, Sphch_0781, MetaCyc_GJJA_2557_MONOMER, MetaCyc_GJJA_1883_MONOMER, MetaCyc_GJJA_2715_MONOMER, MetaCyc_GJJA_547_MONOMER

Subsystem: Arginine and proline metabolism